A KEGG organism pathway
Organism: Mycobacterium tuberculosis RGTB327 (Prokaryotes > Bacteria > Actinomycetota > Mycobacterium)
Derived from the reference map by orthology, which does not show that the pathway is active here.

Reactions:
* 3-Phospho-D-glyceroyl phosphate => D-Glyceraldehyde 3-phosphate. D-Glyceraldehyde 3-phosphate + Orthophosphate + NAD+ <=> 3-Phospho-D-glyceroyl phosphate + NADH + H+ (R01061, EC 1.2.1.12). Catalysed by glyceraldehyde 3-phosphate dehydrogenase (phosphorylating): MRGA327_08970.
* D-Glyceraldehyde 3-phosphate + Glycerone phosphate => D-Fructose 1,6-bisphosphate. D-Fructose 1,6-bisphosphate <=> Glycerone phosphate + D-Glyceraldehyde 3-phosphate (R01068, EC 4.1.2.13). Catalysed by fructose-bisphosphate aldolase, class II: MRGA327_02300.
* D-Erythrose 4-phosphate + Glycerone phosphate => Sedoheptulose 1,7-bisphosphate. Sedoheptulose 1,7-bisphosphate <=> Glycerone phosphate + D-Erythrose 4-phosphate (R01829, EC 4.1.2.13). Catalysed by fructose-bisphosphate aldolase, class II: MRGA327_02300.
* D-Ribose 5-phosphate <=> D-Ribulose 5-phosphate (R01056, EC 5.3.1.6). Catalysed by ribose 5-phosphate isomerase B: MRGA327_15200.
* D-Xylulose 5-phosphate => D-Ribulose 5-phosphate. D-Ribulose 5-phosphate <=> D-Xylulose 5-phosphate (R01529, EC 5.1.3.1). Catalysed by ribulose-phosphate 3-epimerase: MRGA327_08820.
* Oxaloacetate => (S)-Malate. (S)-Malate + NAD+ <=> Oxaloacetate + NADH + H+ (R00342, EC 1.1.1.37). Catalysed by malate dehydrogenase: MRGA327_07780.
* Pyruvate => Phosphoenolpyruvate. ATP + Pyruvate + Orthophosphate <=> AMP + Phosphoenolpyruvate + Diphosphate (R00206, EC 2.7.9.1). Catalysed by pyruvate, orthophosphate dikinase: MRGA327_07040.

The pathway described above: Carbon fixation in photosynthetic organisms - Mycobacterium tuberculosis RGTB327
KEGG pathway mtg00710
Class: Metabolism > Energy metabolism
